ABC transporters - Bordetella parapertussis Bpp5
KEGG pathway bpar02010
Organism: Bordetella parapertussis Bpp5 (Prokaryotes > Bacteria > Betaproteobacteria > Bordetella)
Genes are placed on KEGG's reference pathway by orthology. The organism may not use every step.
Only part of this genome's gene assignments is listed here.
Class: Environmental Information Processing > Membrane transport

[Interactions and regulation (reference wiring, genes placed by orthology)]
Sulfate/Thiosulfate is linked to the complex of cysA + cysW + cysU (relation type not given).
Orthophosphate is linked to the complex of pstB + pstA + pstC + pstS (relation type not given).
Tungstate is linked to the complex of BN117_2008 [tupC] + BN117_2007 [tupB] + BN117_2009 [tupA] (relation type not given).
L-Glutamine is linked to the complex of glnQ + glnP + glnH (relation type not given).
Orthophosphoric monoester is linked to the complex of BN117_0890 [phnE] + BN117_0893 [phnD] (relation type not given).
Capsular polysaccharide is linked to the complex of kpsM + wcbD (relation type not given).
Lipopolysaccharide is linked to BN117_0132 [wzm] (relation type not given).
Taurine is linked to the complex of BN117_0090 [tauC] + BN117_0089 [tauA] (relation type not given).
Alkanesulfonate is linked to the complex of BN117_3770 [ssuC] + BN117_4508 [ssuA] (relation type not given).
L-Glutamate/L-Aspartate is linked to the complex of gltL + gltJ + gltK + BN117_0323 [gltI]/BN117_4147 [gltI] (relation type not given).
Lipo-oligosaccharide is linked to nodI (relation type not given).
Fe3+ is linked to the complex of BN117_4321 [afuB] + BN117_1947 [afuA]/BN117_2681 [afuA] (relation type not given).
Molybdate is linked to the complex of modD + modC + modB/BN117_1134 [modA] (relation type not given).
L-Cystine is linked to BN117_2361 [tcyA] (relation type not given).
L-Amino acid is linked to the complex of BN117_4046 [aapP] + BN117_1281 [aapQ] (relation type not given).
Lipoprotein is linked to the complex of lolD + lolC (relation type not given).
Putrescine is linked to the complex of BN117_1712 [potI] + BN117_1710 [potG] + BN117_1709 [potF] + BN117_1711 [potH] (relation type not given).
Lipopolysaccharide is linked to the complex of BN117_4106 [lptB] + BN117_4000 [lptG] + BN117_3248 [lptF] (relation type not given).
Heme is linked to the complex of ccmA + ccmB (relation type not given).
Maltose/Maltodextrin is linked to BN117_0972 [msmX] (relation type not given).
Betaine/Choline/L-Proline is linked to the complex of BN117_1584 [proV] + BN117_1583 [proW] (relation type not given).
Galactose oligosaccharide/Cyclomaltodextrin/Maltodextrin is linked to BN117_0972 [msmX] (relation type not given).
L-Valine/L-Leucine/L-Isoleucine is linked to the complex of BN117_1242 [livF] + BN117_4297 [livG] + BN117_1311 [livM]/BN117_3303 [livM]/BN117_3900 [livM] + BN117_1476 [livH] + BN117_1354 [livK]/BN117_3903 [livK] (relation type not given).
Melibiose/Raffinose/Isomaltotriose is linked to BN117_0972 [msmX] (relation type not given).
Mannitol/D-Sorbitol is linked to BN117_0972 [msmX] (relation type not given).
D-Methionine is linked to the complex of BN117_0959 [metN] + BN117_0960 [metI] + BN117_0390 [metQ] (relation type not given).
Sucrose/Maltose/alpha,alpha-Trehalose is linked to BN117_0972 [msmX] (relation type not given).
Glutathione is linked to the complex of BN117_3226 [gsiA] + BN117_3223 [gsiD] + BN117_3224 [gsiC] + BN117_3225 [gsiB] (relation type not given).
Cellobiose is linked to BN117_0972 [msmX] (relation type not given).
alpha-1,5-L-Arabinobiose/alpha-1,5-L-Arabinotriose/alpha-1,5-L-Arabinotetraose is linked to BN117_0972 [msmX] (relation type not given).
Chitobiose is linked to BN117_0972 [msmX] (relation type not given).
Phospholipid is linked to the complex of BN117_4390 [mlaF] + BN117_4394 [mlaC] (relation type not given).
D-Glucose/D-Mannose is linked to BN117_0972 [msmX] (relation type not given).
AI-2/D-Ribose/D-Xylose is linked to the complex of BN117_2516 [rbsC] + BN117_2515 [rbsB] (relation type not given).
Biotin is linked to the complex of BN117_3311 [bioN] + BN117_3312 [bioM] + BN117_3310 [bioY] (relation type not given).
Biotin is linked to BN117_3310 [bioY] (relation type not given).
sn-Glycerol 3-phosphate is linked to the complex of ugpC/BN117_4479 [ugpC] + BN117_4482 [ugpE] + ugpA/BN117_4481 [ugpA] + ugpB/BN117_4480 [ugpB] (relation type not given).
Glycerol is linked to the complex of BN117_2793 [glpS] + BN117_2788 [glpV] + BN117_2792 [glpT] (relation type not given).

[Genes]
BN117_4297: branched-chain amino acid ABC transporter, permease protein [K01995]
BN117_1242: Putative branched-chain amino acid transporter ATP-binding protein [K01996]
BN117_1476: branched-chain amino acid ABC transporter permease [K01997]
BN117_1311: Putative amino acid ABC transport system, membrane protein [K01998]
BN117_3303: putative branched-chain amino acid transport permease [K01998]
BN117_3900: branched-chain amino acid transport system permease [K01998]
BN117_1354: Putative ABC transport system, substrate-binding protein [K01999]
BN117_3903: putative exported protein [K01999]
BN117_1584: glycine betaine/proline transport system ATP-binding protein [K02000; EC 7.6.2.9]
BN117_1583: glycine betaine/proline transport system permease protein [K02001]
BN117_4321: putative iron(III)-transport system permease [K02011]
BN117_1947: putative exported protein [K02012]
BN117_2681: putative iron binding protein [K02012]
modD (BN117_0769): molybdate transport system ATP-binding protein [K02017; EC 7.3.2.5]
modC (BN117_0770): molybdate transport system permease protein [K02018]
modB (BN117_0771): molybdate transport system substrate-binding protein [K02020]
BN117_1134: molybdate transport system substrate-binding protein [K02020]
pstB (BN117_1229): phosphate transport system ATP-binding protein [K02036; EC 7.3.2.1]
pstC (BN117_1227): phosphate transport system permease protein [K02037]
pstA (BN117_1228): phosphate transport system permease protein [K02038]
pstS (BN117_1226): phosphate-binding periplasmic protein [K02040]
BN117_0890: binding-protein-dependent transport system permease protein [K02042]
BN117_0893: phosphonate transport system substrate-binding protein [K02044]
cysA (BN117_1675): sulfate/thiosulfate transport system ATP-binding protein [K02045; EC 7.3.2.3]
cysU (BN117_1673): sulfate/thiosulfate transport system permease protein [K02046]
cysW (BN117_1674): sulfate/thiosulfate transport system permease protein [K02047]
BN117_4390: putative ABC transporter, ATP-binding protein [K02065]
BN117_0959: D-methionine transport system ATP-binding protein [K02071]
BN117_0960: D-methionine transport system permease protein [K02072]
BN117_0390: putative exported protein [K02073]
ccmA (BN117_2579): heme exporter protein A [K02193; EC 7.6.2.5]
ccmB (BN117_2580): heme exporter protein B [K02194]
BN117_2361: putative amino-acid ABC transporter, periplasmic amino acid-binding protein [K02424]
BN117_3310: biotin transport system substrate-specific component [K03523]
BN117_2009: tungstate transport system substrate-binding protein [K05772]
BN117_2007: tungstate transport system permease protein [K05773]
ugpB (BN117_2646): sn-glycerol 3-phosphate transport system substrate-binding protein [K05813]
BN117_4480: sn-glycerol 3-phosphate transport system substrate-binding protein [K05813]
ugpA (BN117_2647): sn-glycerol 3-phosphate transport system permease protein [K05814]
BN117_4481: sn-glycerol 3-phosphate transport system permease protein [K05814]
BN117_4482: sn-glycerol 3-phosphate transport system permease protein [K05815]
ugpC (BN117_2649): sn-glycerol 3-phosphate transport system ATP-binding protein [K05816; EC 7.6.2.10]
BN117_4479: sn-glycerol 3-phosphate transport system ATP-binding protein [K05816; EC 7.6.2.10]
BN117_2008: tungstate transport system ATP-binding protein [K06857; EC 7.3.2.6]
BN117_4106: lipopolysaccharide export system ATP-binding protein [K06861; EC 7.5.2.5]
BN117_3248: lipopolysaccharide export system permease protein [K07091]
BN117_4394: phospholipid transport system substrate-binding protein [K07323]
kpsM (BN117_2665): capsular polysaccharide transport system permease protein [K09688]
BN117_0132: homopolymeric O-antigen transport system permease protein [K09690]
nodI (BN117_3030): lipooligosaccharide transport system ATP-binding protein [K09695]
lolC (BN117_2176): lipoprotein-releasing system permease protein [K09808]
lolD (BN117_2177): lipoprotein-releasing system ATP-binding protein [K09810; EC 7.6.2.-]
BN117_4051: cell division transport system permease protein [K09811]
ftsE (BN117_4050): cell division transport system ATP-binding protein [K09812]
BN117_1281: Putative ABC transport system, integral membrane protein [K09970]
BN117_4046: general L-amino acid transport system ATP-binding protein [K09972; EC 7.4.2.1]
BN117_0323: extracellular solute-binding protein [K10001]
BN117_4147: amino acid ABC transporter binding protein [K10001]
gltK (BN117_0325): glutamate/aspartate transport system permease [K10002]
gltK (BN117_4149): glutamate/aspartate transport system permease [K10002]
gltJ (BN117_4148): glutamate/aspartate transport system permease [K10003]
gltL (BN117_0326): glutamate/aspartate transport ATP-binding protein [K10004; EC 7.4.2.1]
gltL (BN117_4150): glutamate/aspartate transport ATP-binding protein [K10004; EC 7.4.2.1]
glnH (BN117_2710): glutamine transport system substrate-binding protein [K10036]
glnP (BN117_2709): glutamine transport system permease protein [K10037]
glnQ (BN117_2708): glutamine transport system ATP-binding protein [K10038; EC 7.4.2.1]
wcbD (BN117_2663): capsular polysaccharide transport system permease protein [K10107]
BN117_0972: multiple sugar transport system ATP-binding protein [K10112; EC 7.5.2.-]
BN117_2515: ribose transport system substrate-binding protein [K10439]
BN117_2516: ribose transport system permease protein [K10440]
cyaB (BN117_0319): cyclolysin secretion ATP-binding protein [K11004]
BN117_1709: putrescine transport system substrate-binding protein [K11073]
BN117_1712: putrescine transport system permease protein [K11074]
BN117_1711: putrescine transport system permease protein [K11075]
BN117_1710: putrescine transport system ATP-binding protein [K11076; EC 7.6.2.16]
BN117_1736: ATP-binding cassette, subfamily B, bacterial MsbA [K11085; EC 7.5.2.6]
BN117_4000: lipopolysaccharide export system permease protein [K11720]
BN117_3687: ATP-binding cassette, subfamily C, bacterial LapB [K12541]
BN117_3225: glutathione transport system substrate-binding protein [K13889]
BN117_3224: glutathione transport system permease protein [K13890]
BN117_3223: glutathione transport system permease protein [K13891]
BN117_3226: glutathione transport system ATP-binding protein [K13892]
BN117_0089: taurine transport system substrate-binding protein [K15551]
BN117_0090: taurine transport system permease protein [K15552]
BN117_4508: hypothetical protein [K15553]
BN117_3770: probable transmembrane permease ABC transporter protein [K15554]
BN117_4095: ATP-binding cassette, subfamily C, bacterial CydC [K16012]
BN117_4096: ATP-binding cassette, subfamily C, bacterial CydD [K16013]
BN117_3311: biotin transport system permease protein [K16783]
BN117_3312: biotin transport system ATP-binding protein [K16784; EC 7.6.2.-]
BN117_2788: glycerol transport system substrate-binding protein [K17321]
BN117_2793: glycerol transport system ATP-binding protein [K17324]
BN117_2792: glycerol transport system ATP-binding protein [K17325]
sbp (BN117_1672): sulfate/thiosulfate transport system substrate-binding protein [K23163]
